phospholipid biosynthesis CL(16:0/15:0cyclo/19:0cycv8c/15:0cyclo) (PW001245)

Organism: Escherichia coli K-12 MG1655
Source: ECMDB

Reactions of these enzymes among the pathway's metabolites:
1. Dihydroxyacetone phosphate + Hydrogen Ion + NADPH => NADP + Glycerol 3-phosphate; enzyme: Glycerol-3-phosphate dehydrogenase [NAD(P)+] (gpsA)
2. DG(19:1(9Z)/18:1(9Z)/0:0) + Hydrogen Ion + Cytidine triphosphate => Pyrophosphate + CDP-DG(19:1(9Z)/18:1(9Z)); enzyme: Phosphatidate cytidylyltransferase (cdsA)
3. CDP-DG(19:1(9Z)/18:1(9Z)) + Glycerol 3-phosphate => Hydrogen Ion + Cytidine monophosphate + PGP(18:1(9Z)/18:1(9Z)); enzyme: CDP-diacylglycerol--glycerol-3-phosphate 3-phosphatidyltransferase (pgsA)
4. CDP-DG(19:1(9Z)/18:1(9Z)) + Glycerol 3-phosphate => PGP(16:0/16:0) + Cytidine monophosphate + Hydrogen Ion; enzyme: CDP-diacylglycerol--glycerol-3-phosphate 3-phosphatidyltransferase (pgsA)
5. PGP(16:0/16:0) + Water => PG(15:0/16:1) + Phosphate; enzyme: Phosphatidylglycerophosphatase A (pgpA), Phosphatidylglycerophosphatase B (pgpB)

Proteins:
1-acyl-sn-glycerol-3-phosphate acyltransferase (plsC, b3018, P26647); Acyl carrier protein (acpP, b1094, P0A6A8); CDP-diacylglycerol--glycerol-3-phosphate 3-phosphatidyltransferase (pgsA, b1912, P0ABF8); CDP-diacylglycerol--serine O-phosphatidyltransferase (pssA, b2585, P23830); Cardiolipin synthase C (clsC, b1046, P75919); Glycerol-3-phosphate acyltransferase (plsB, b4041, P0A7A7); Glycerol-3-phosphate dehydrogenase [NAD(P)+] (gpsA, b3608, P0A6S7); Phosphatidate cytidylyltransferase (cdsA, b0175, P0ABG1); Phosphatidylglycerophosphatase A (pgpA, b0418, P18200); Phosphatidylglycerophosphatase B (pgpB, b1278, P0A924); Phosphatidylserine decarboxylase proenzyme (psd, b4160, P0A8K1)

Metabolites:
CDP-DG(19:1(9Z)/18:1(9Z)); CL(16:0/15:0cyclo/19:0cycv8c/15:0cyclo); Carbon dioxide; Coenzyme A; Cytidine monophosphate; Cytidine triphosphate; DG(19:1(9Z)/18:1(9Z)/0:0); Dihydroxyacetone phosphate; Ethanolamine; Glycerol 3-phosphate; Hydrogen ion; L-Serine; LPA(18:1(9Z)/0:0); NADP; NADPH; Octadecenoyl-CoA (N-C18:1CoA); PE(15:0/19:iso); PG(15:0/16:1); PGP(16:0/16:0); PGP(18:1(9Z)/18:1(9Z)); PS(15:0/19:iso); PS(19:iso/18:1(9Z)); Phosphate; Pyrophosphate; Stearoyl-CoA; Water